alpha-Linolenic acid metabolism in Atopobium parvulum 2 (metagenomic species pangenome msp_1603c)
Subsystem of Gut microbiome atlas model msp_1603c, a genome-scale metabolic model of Atopobium parvulum 2 (metagenomic species pangenome msp_1603c). It holds 3 reactions.
The model file names no subsystems; reactions are grouped by the subsystem or pathway that their identifiers have in BiGG, VMH, KEGG or MetaCyc, so a group may be only a fragment of its pathway.

reaction | equation | compartment | EC | gene rule | PMID
rxn07679 | H2O + trans-2-Enoyl-OPC8-CoA -> 3-Hydroxy-OPC8-CoA | cytosol | 4.2.1.17, 4.2.1.74 | - | -
rxn07683 | H2O + trans-2-Enoyl-OPC6-CoA -> 3-Hydroxy-OPC6-CoA | cytosol | 4.2.1.17, 4.2.1.74 | - | -
rxn07687 | H2O + trans-2-Enoyl-OPC4-CoA -> 3-Hydroxy-OPC4-CoA | cytosol | 4.2.1.17, 4.2.1.74 | - | -